Gut microbiome atlas model msp_0479, a genome-scale metabolic model of [Eubacterium] sp. Marseille-P5640 (metagenomic species pangenome msp_0479): subsystems with one or two reactions
The model file names no subsystems; reactions are grouped by the subsystem or pathway that their identifiers have in BiGG, VMH, KEGG or MetaCyc, so a group may be only a fragment of its pathway.

1. Pyrophosphate phosphohydrolase, EC 3.6.1.1
   H2O + PPi => 2 Phosphate + 2 H+  (cytosol)
Subsystem: (aminomethyl)phosphonate degradation

1. N-(6-Aminohexanoyl)-6-aminohexanoate amidohydrolase, EC 3.5.1.46
   H2O + N-(6-Aminohexanoyl)-6-aminohexanoate <=> 2 Epsilcapramine  (cytosol)
Subsystem: nylon-6 oligomer degradation

1. pyruvate:NAD+ 2-oxidoreductase (CoA-acetylating), EC 1.2.4.1, 1.8.1.4, 2.3.1.12, 1.2.1.51
   NAD + CoA + Pyruvate => NADH + CO2 + Acetyl-CoA  (cytosol)
Subsystem: pyruvate fermentation to acetate and lactate I

1. L-threo-3-Methylaspartate carboxy-aminomethylmutase, EC 5.4.99.1
   L-threo-3-Methylaspartate <=> L-Glutamate  (cytosol)
Subsystem: C5-Branched dibasic acid metabolism

1. Superoxide:superoxide oxidoreductase, EC 1.15.1.1
   2 O2- => O2 + H2O2  (cytosol)
Subsystem: superoxide radicals degradation

1. D-Glucose-1-phosphate phosphohydrolase, EC 3.1.3.10
   H2O + Glucose-1-phosphate => Phosphate + D-Glucose + H+  (cytosol)
Subsystem: glucose and glucose-1-phosphate degradation

1. L-Alanine racemase, EC 5.1.1.1
   L-Alanine <=> D-Alanine  (cytosol)
2. D-AlanineD-Alanine ligase (ADP-forming), EC 6.3.2.4
   ATP + 2 D-Alanine => ADP + Phosphate + H+ + Ala-Ala  (cytosol)
Subsystem: D-Alanine metabolism

1. (S)-3-Hydroxy-3-methylglutaryl-CoA acetoacetate-lyase, EC 4.1.3.4
   HMG-CoA <=> Acetyl-CoA + Acetoacetate  (cytosol)
2. Succinyl-CoA:3-oxo-acid CoA-transferase, EC 2.8.3.5
   Succinyl-CoA + Acetoacetate <=> Succinate + Acetoacetyl-CoA  (cytosol)
Subsystem: Synthesis and degradation of ketone bodies

1. O-Acetyl-L-homoserine acetate-lyase (adding methanethiol), EC 2.5.1.49, 4.2.99.10
   MTTL + O-Acetyl-L-homoserine => Acetate + L-Methionine + H+  (cytosol)
Subsystem: S-methyl-5-thio-alpha-D-ribose 1-phosphate degradation II

1. D-Glucose-6-phosphate:NADP+ 1-oxoreductase, EC 1.1.1.49
   NADP + D-glucose-6-phosphate <=> NADPH + H+ + 6-phospho-D-glucono-1-5-lactone  (cytosol)
Subsystem: pentose phosphate pathway (oxidative branch) I

1. beta-Aminopropion aldehyde:NAD+ oxidoreductase, EC 1.2.1.3
   H2O + NAD + 3-Aminopropanal => NADH + 2 H+ + beta-Alanine  (cytosol)
2. Propanoyl-CoA:(acceptor) 2,3-oxidoreductase, EC 1.3.99.3
   Acrylyl-CoA + FADH2 => FAD + Propionyl-CoA  (cytosol)
Subsystem: beta-Alanine metabolism

1. Phosphoenolpyruvate:glycerone phosphotransferase, EC 2.7.1.121
   Phosphoenolpyruvate + Glycerone => Pyruvate + Glycerone-phosphate  (cytosol)
Subsystem: glycerol degradation V

1. Choline sulfate sulfohydrolase, EC 3.1.6.6
   H2O + Choline sulfate => Sulfate + H+ + Choline  (cytosol)
Subsystem: choline-O-sulfate degradation

1. D-Fructose 6-phosphate:D-glyceraldehyde-3-phosphate glycolaldehyde, EC 2.2.1.1
   D-fructose-6-phosphate + Glyceraldehyde3-phosphate <=> D-Xylulose5-phosphate + D-Erythrose4-phosphate  (cytosol)
2. Sedoheptulose 1,7-bisphosphate D-glyceraldehyde-3-phosphate-lyase, EC 4.1.2.13
   Sedoheptulose 1,7-bisphosphate <=> Glycerone-phosphate + D-Erythrose4-phosphate  (cytosol)
Subsystem: Carbon fixation in photosynthetic organisms

1. Acetyl-CoA:acetyl-CoA C-acetyltransferase, EC 2.3.1.9, 2.3.1.16
   CoA + 3-Oxohexanoyl-CoA => Acetyl-CoA + Butyryl-CoA  (cytosol)
2. (3R)-3-Hydroxyacyl-CoA:NADP+ oxidoreductase, EC 1.1.1.36
   NADPH + H+ + 3-Oxoacyl-CoA => NADP + (R)-3-Hydroxyacyl-CoA  (cytosol)
Subsystem: Fatty acid elongation

1. UDP galactose:undecaprenyl-phosphate galactose phosphotransferase, EC 2.7.8.6
   UDP-galactose + Undecaprenylphosphate <=> UMP + alpha-D-Galactosyl-diphosphoundecaprenol  (cytosol)
Subsystem: succinoglycan biosynthesis

1. D-Gluconate:NAD+ 5-oxidoreductase, EC 1.1.1.69
   NADH + H+ + 5-Dehydrogluconate => NAD + GLCN  (cytosol)
2. D-Gluconate:NADP+ 5-oxidoreductase, EC 1.1.1.69
   NADPH + H+ + 5-Dehydrogluconate => NADP + GLCN  (cytosol)
Subsystem: L-idonate degradation

1. ATP:Sedoheptulose 7-phosphate 1-phosphotransferase, EC 2.7.1.11
   ATP + Sedoheptulose7-phosphate => ADP + Sedoheptulose 1,7-bisphosphate  (cytosol)
Subsystem: sedoheptulose bisphosphate bypass

1. L-Aspartate-4-semialdehyde hydro-lyase (adding pyruvate and, EC 4.2.1.52
   Pyruvate + L-Aspartate4-semialdehyde => 2 H2O + H+ + Dihydrodipicolinate  (cytosol)
Subsystem: L-lysine biosynthesis I

1. amygdalin beta-glucosidase, EC 3.2.1.117
   H2O + (R)-Amygdalin => D-Glucose + (R)-Prunasin  (cytosol)
2. (R)-Prunasin beta-D-glucohydrolase, EC 3.2.1.118
   H2O + (R)-Prunasin => D-Glucose + Mandelonitrile  (cytosol)
Subsystem: Cyanoamino acid metabolism

1. CTP:choline-phosphate cytidylyltransferase, EC 2.7.7.15
   CTP + H+ + 2-Trimethylaminoethylphosphonate <=> PPi + CMP-2-trimethylaminoethylphosphonate  (cytosol)
2. acetyl-CoA:demethylphosphinothricin N-acetyltransferase, EC 2.3.1.-, 2.3.1.183
   Acetyl-CoA + Demethylphosphinothricin <=> CoA + N-Adpt  (cytosol)
Subsystem: Phosphonate and phosphinate metabolism

1. 3alpha,7alpha,12alpha-Trihydroxy-5beta-cholanate:NAD+, EC 1.1.1.159
   NADH + H+ + 3alpha,12alpha-Dihydroxy-7-oxo-5beta-cholanate => NAD + Cholate  (cytosol)
Subsystem: glycocholate metabolism (bacteria)

1. D-Glucuronolactone:NAD+ oxidoreductase, EC 1.2.1.3
   2 H2O + NAD + Glucurone => NADH + 3 H+ + D-Glucarate  (cytosol)
2. rxn07489, EC 3.1.3.-
   H2O + L-Galactose 1-phosphate => Phosphate + H+ + L-Galactose  (cytosol)
Subsystem: Ascorbate and aldarate metabolism

1. Isochorismate pyruvate-hydrolase, EC 3.3.2.1
   H2O + Isochorismate => Pyruvate + 2,3-Dihydroxy-2,3-dihydrobenzoate  (cytosol)
Subsystem: Biosynthesis of siderophore group nonribosomal peptides

1. (R)-Propane-1,2-diol:NAD+ oxidoreductase, EC 1.1.1.77
   NADH + H+ + D-Lactaldehyde => NAD + (R)-1,2-Propanediol  (cytosol)
Subsystem: methylglyoxal degradation VI

1. 3-mercaptopyruvate:cyanide sulfurtransferase, EC 2.8.1.2
   HCN + Mercaptopyruvate <=> Pyruvate + H+ + Thiocyanate  (cytosol)
Subsystem: L-cysteine degradation III

1. 4-Trimethylammoniobutanal:NAD+ 1-oxidoreductase, EC 1.2.1.3, 1.2.1.47
   H2O + NAD + 4-Trimethylammoniobutanal => NADH + 2 H+ + gamma-butyrobetaine  (cytosol)
2. 5,10-Methylenetetrahydrofolate:glycine hydroxymethyltransferase, EC 2.1.2.1, 4.1.2.-
   Glycine + 4-Trimethylammoniobutanal <=> 3-Hydroxy-N6,N6,N6-trimethyl-L-lysine  (cytosol)
Subsystem: Lysine degradation

1. N4-(beta-N-Acetyl-D-glucosaminyl)-L-asparagine amidohydrolase, EC 3.5.1.26
   H2O + N4-(Acetyl-beta-D-glucosaminyl)asparagine <=> L-Aspartate + H+ + N-Acetyl-beta-D-glucosaminylamine  (cytosol)
Subsystem: L-asparagine degradation III (mammalian)

1. O3-Acetyl-L-serine acetate-lyase (adding hydrogen sulfide), EC 2.5.1.47
   O-Acetyl-L-serine + Selenide <=> Acetate + H+ + Selenocysteine  (cytosol)
Subsystem: superpathway of seleno-compound metabolism

1. (S)-Methylmalonate semialdehyde:NAD+ oxidoreductase, EC 1.2.1.3
   H2O + NAD + 3-Oxo-2-methylpropanoate => NADH + 2 H+ + Methylmalonate  (cytosol)
2. 3-Methylbutanoyl-CoA:(acceptor) 2,3-oxidoreductase, EC 1.3.99.3, 1.3.99.10
   FADH2 + Dimethylacryloyl-CoA => FAD + Isovaleryl-CoA  (cytosol)
Subsystem: Valine, leucine and isoleucine degradation

1. Estrone 3-sulfate sulfohydrolase, EC 3.1.6.1
   H2O + Estrone 3-sulfate => Sulfate + H+ + Estrone  (cytosol)
Subsystem: Steroid hormone biosynthesis

1. D-threo-2,4-diaminopentanoate:NADP+ oxidoreductase(phosphorylating), EC 1.2.1.12, 1.4.1.12
   H2O + NADP + 2,4-Diaminopentanoate <=> NADPH + NH3 + H+ + 2-Amino-4-oxopentanoate  (cytosol)
Subsystem: D-Arginine and D-ornithine metabolism

1. 1-Alkyl-2-acetyl-sn-glycero-3-phosphocholine acetohydrolase, EC 3.1.1.47
   H2O + 2-Acetyl-1-alkyl-sn-glycero-3-phosphocholine => Acetate + H+ + 1-Alkyl-sn-glycero-3-phosphocholine  (cytosol)
Subsystem: Ether lipid metabolism

1. UDP-2,3-bis(3-hydroxytetradecanoyl)glucosamine diphosphatase, EC 3.6.1.-
   H2O + UDP-2,3-bis(3-hydroxytetradecanoyl)glucosamine => UMP + Lipid X  (cytosol)
Subsystem: Lipopolysaccharide biosynthesis

1. 3-Ketolactose galactohydrolase, EC 3.2.1.23
   H2O + 3-Ketolactose => beta-D-Glucose + 3-Keto-beta-D-galactose  (cytosol)
Subsystem: lactose degradation II

1. 3,4-Dihydroxyphenylethyleneglycol:NAD+ oxidoreductase, EC 1.1.1.1
   NADH + H+ + 3,4-Dihydroxymandelaldehyde => NAD + 3,4-Dihydroxyphenylethyleneglycol  (cytosol)
Subsystem: Tyrosine metabolism

1. 6-Hydroxyhexanoate:NADP+ oxidoreductase, EC 1.1.1.2
   NADPH + H+ + 6-Oxohexanoate => NADP + 6-Hydroxyhexanoate  (cytosol)
Subsystem: Caprolactam degradation

1. Chloroacetic acid halidohydrolase, EC 3.8.1.2, 3.8.1.3
   H2O + Chloroacetic acid <=> H+ + Cl- + Glycolate  (cytosol)
Subsystem: Chlorocyclohexane and chlorobenzene degradation

1. 2-Hydroxy-6-oxo-(2'-aminophenyl)-hexa-2,4-dienoate benzoylhydrolase, EC 3.7.1.-
   H2O + 2-Hydroxy-6-oxo-(2'-aminophenyl)-hexa-2,4-dienoate => H+ + Anthranilate + Oxopent-4-enoate  (cytosol)
Subsystem: Dioxin degradation

1. UDP-N-acetyl-D-mannosamine:N-acetyl-beta-D-, EC 2.4.1.187
   UDP-N-acetyl-D-mannosamine + Undecaprenyl diphospho N-acetyl-glucosamine <=> UDP + N-Acetyl-beta-D-mannosaminyl-1,4-N-acetyl-D- glucosaminyldiphosphoundecaprenol  (cytosol)
Subsystem: poly(ribitol phosphate) wall teichoic acid biosynthesis I (B. subtilis)

1. (S)-3-Hydroxybutanoyl-CoA:NADP+ oxidoreductase, EC 1.1.1.157
   NADPH + H+ + Acetoacetyl-CoA => NADP + 3-Hydroxybutanoyl-CoA  (cytosol)
Subsystem: acetyl-CoA fermentation to butanoate II

1. FMNH2:NAD+ oxidoreductase, EC 1.5.1.29
   NADH + FMN + H+ => NAD + FMNH2  (cytosol)
2. FMNH2:NADP+ oxidoreductase, EC 1.5.1.29
   NADPH + FMN + H+ => NADP + FMNH2  (cytosol)
Subsystem: Butirosin and neomycin biosynthesis

1. 2-Hydroxy-5-methyl-cis,cis-muconic-semialdehyde formylhydrolase, EC 3.7.1.9
   H2O + 2-Hydroxy-5-methyl-cis,cis-muconic semialdehyde => Formate + H+ + 2-Hydroxy-cis-hex-2,4-dienoate  (cytosol)
Subsystem: Xylene degradation

1. Aldehyde:NAD+ oxidoreductase, EC 1.2.1.3
   H2O + NAD + Perillaldehyde => NADH + 2 H+ + Perillic acid  (cytosol)
Subsystem: Limonene and pinene degradation

1. vestitone:NADP+ oxidoreductase, EC 1.3.1.45
   NADPH + H+ + 2'-Hydroformononetin <=> NADP + Vestitone  (cytosol)
Subsystem: Isoflavonoid biosynthesis

1. sedoheptulose-7-phosphate:D-glyceraldehyde-3-phosphate, EC 2.2.1.1
   ribose-5-phosphate + Aminofructose 6-phosphate => Sedoheptulose7-phosphate + Iminoerythrose 4-phosphate  (cytosol)
Subsystem: Biosynthesis of ansamycins

1. alcohol:NAD+ oxidoreductase, EC 1.1.1.1
   NADH + H+ + 1-Naphthaldehyde => NAD + 1-Naphthalenemethanol  (cytosol)
2. alcohol:NAD+ oxidoreductase, EC 1.1.1.1
   NADH + H+ + 2-Naphthaldehyde => NAD + (2-Naphthyl)methanol  (cytosol)
Subsystem: Naphthalene degradation

1. rxn04865, EC 1.1.1.271
   GDP-4-dehydro-D-rhamnose <=> GDP-4-keto-6-L-deoxygalactose  (cytosol)
Subsystem: colanic acid building blocks biosynthesis

1. S-adenosyl-L-methionine:precorrin-1 C-methyltransferase, EC 2.1.1.107
   S-Adenosyl-homocysteine + H+ + Precorrin 2 => S-Adenosyl-L-methionine + Precorrin 1  (cytosol)
2. S-adenosyl-L-methionine:uroporphyrinogen-III C-methyltransferase, EC 2.1.1.107
   S-Adenosyl-homocysteine + H+ + Precorrin 1 => S-Adenosyl-L-methionine + UroporphyrinogenIII  (cytosol)
Subsystem: adenosylcobalamin biosynthesis II (aerobic)

1. S-adenosyl-L-methionine:sarcosine N-methyltransferase, EC 2.1.1.156, 2.1.1.157
   S-Adenosyl-L-methionine + Sarcosine => S-Adenosyl-homocysteine + H+ + Dimethylglycine  (cytosol)
2. S-adenosyl-L-methionine:N,N-dimethylglycine N-methyltransferase, EC 2.1.1.157
   S-Adenosyl-homocysteine + H+ + BET => S-Adenosyl-L-methionine + Dimethylglycine  (cytosol)
Subsystem: glycine betaine biosynthesis IV (from glycine)

1. 5,6,7,8-tetrahydropteridine:NADH+ oxidoreductase, EC 1.5.1.34
   NAD + Tetrahydropteridine => NADH + H+ + Dihydropteridine  (cytosol)
2. 5,6,7,8-tetrahydropteridine:NADPH+ oxidoreductase, EC 1.5.1.34
   NADP + Tetrahydropteridine => NADPH + H+ + Dihydropteridine  (cytosol)
Subsystem: tetrahydropteridine recycling

1. fatty-acid--CoA ligase (tetradecanoate), EC 6.2.1.3
   ATP + CoA + H+ + Myristic acid => PPi + AMP + Myristoyl-CoA  (cytosol)
Subsystem: long-chain fatty acid activation

1. S-(5-deoxy-D-ribos-5-yl)-L-homocysteine homocysteine-lyase, EC 4.4.1.21
   S-Ribosylhomocysteine => Homocysteine + 4-5-dihydroxy-2-3-pentanedione  (cytosol)
Subsystem: S-adenosyl-L-methionine cycle I

1. N-Acetyl-D-galactosaminyl-(N-acetylneuraminyl)-D-galactosyl-D-, EC 3.2.1.52
   H2O + GM2 => N-Acetyl-D-chondrosamine + GM3  (cytosol)
Subsystem: Glycosphingolipid biosynthesis - ganglio series

1. Penicillin hydrolase, EC 3.5.2.6
   H2O + Penam => H+ + Penicilloic acid  (cytosol)
Subsystem: Penicillin and cephalosporin biosynthesis

1. rxn07456, EC 6.3.5.5
   2 ATP + NH3 + H2CO3 => 2 ADP + Phosphate + H+ + Carbamoylphosphate  (cytosol)
Subsystem: UREA CYCLE

1. D-Ala-D-Ala dipeptidase, EC 3.4.13.22, 3.4.17.14
   H2O + Ala-Ala <=> 2 D-Alanine  (cytosol)
Subsystem: vancomycin resistance I

1. rxn07573, EC 1.1.1.-
   NADPH + H+ + 3-Oxostearoyl-CoA => NADP + 3-Hydroxystearoyl-CoA  (cytosol)
Subsystem: Biosynthesis of unsaturated fatty acids

1. octanoyl-[acp]:protein N6-octanoyltransferase, EC 2.3.1.181
   Octanoyl-ACP + Apoprotein => H+ + ACP + Protein N6-(octanoyl)lysine  (cytosol)
Subsystem: Lipoic acid metabolism

1. UDP-N-acetylglucosamine:undecaprenylphosphate N-acetylglucosamine -1-phosphate transferase, EC 2.7.8.33
   UDP-N-acetylglucosamine + Undecaprenylphosphate <=> UMP + Undecaprenyl diphospho N-acetyl-glucosamine  (cytosol)
Subsystem: enterobacterial common antigen biosynthesis

1. Spermidine acetyltransferase, EC 2.3.1.57
   Acetyl-CoA + Spermidine => CoA + H+ + N1-Acetylspermidine  (cytosol)
Subsystem: spermine and spermidine degradation I

1. stearoyl-glycerol-3-phosphate O-acyltransferase, EC 2.3.1.15
   Glycerol-3-phosphate + strcoa => CoA + 1-octadecanoyl-sn-glycerol 3-phosphate  (cytosol)
Subsystem: superpathway of phospholipid biosynthesis I (bacteria)

1. beta-D-glucuronoside glucuronosohydrolase, EC 3.2.1.31
   H2O + Luteolin 7-O-[beta-D-glucuronosyl-(1->2)-beta-D-glucuronide]-4'-O-beta-D- glucuronide => Glucuronate + Luteolin 7-O-beta-D-diglucuronide  (cytosol)
Subsystem: Flavone and flavonol biosynthesis

1. aldophosphamide:glutathione R-transferase, EC 2.5.1.18
   GSH + Aldophosphamide <=> H2O + 4-Glutathionyl cyclophosphamide  (cytosol)
Subsystem: Drug metabolism - cytochrome P450

1. Glutathione S-transferase, EC 2.5.1.18
   GSH + R-CN <=> H+ + HCN + R-S-Glutathione  (cytosol)
Subsystem: Fluorobenzoate degradation

1. 2-dehydro-L-idonate:NADP+ 5-oxidoreductase, EC 1.1.1.274
   NADP + L-Sorbosonate <=> NADPH + H+ + 2,5-diketo-D-gluconate  (cytosol)
Subsystem: ketogluconate metabolism

1. ATP synthase (four protons for one ATP) (periplasm), EC 3.6.3.14, 7.1.2.2
   ADP [cytosol] + Phosphate [cytosol] + 4 H+ [extracellularC] => H2O [cytosol] + ATP [cytosol] + 3 H+ [cytosol]
Subsystem: ATP biosynthesis

1. 4-Methyl-2-oxopentanoate:NAD+ oxidoreductase, EC 1.2.1.25
   ADP + Phosphate + Isovaleryl-CoA => ATP + CoA + Isovaleric acid  (cytosol)
Subsystem: L-leucine degradation I